Transport, Outer Membrane Porin in an organism or community that the file does not name
Subsystem of ModelinRefCondition_lipidX_c (bgoli/cbmpy-dev), a genome-scale metabolic model of an organism or community that the file does not name. It holds 44 reactions.
The model file names no subsystems; reactions are grouped by the subsystem or pathway that their identifiers have in BiGG, VMH, KEGG or MetaCyc, so a group may be only a fragment of its pathway.

1. calcium (Ca+2) transport via diffusion (extracellular to periplasm), EC 3.6.3.8
   Calcium [extracellular space] <-> Calcium [periplasm]

2. L-glutamate transport via diffusion (extracellular to periplasm)
   L-Glutamate [extracellular space] <-> L-Glutamate [periplasm]

3. Glycine transport via diffusion (extracellular to periplasm)
   Glycine [extracellular space] <-> Glycine [periplasm]

4. L-glutamine transport via diffusion (extracellular to periplasm)
   L-Glutamine [extracellular space] <-> L-Glutamine [periplasm]

5. iron (II) transport via diffusion (extracellular to periplasm)
   Fe2+ [extracellular space] <-> Fe2+ [periplasm]

6. molybdate transport via diffusion (extracellular to periplasm)
   Molybdate [extracellular space] <-> Molybdate [periplasm]

7. H2O transport via diffusion (extracellular to periplasm)
   H2O [extracellular space] <-> H2O [periplasm]

8. proton transport via diffusion (extracellular to periplasm)
   H+ [extracellular space] <-> H+ [periplasm]

9. Malate transport via diffusion (extracellular to periplasm)
   L-Malate [extracellular space] <-> L-Malate [periplasm]

10. pyruvate transport via diffusion (extracellular to periplasm)
   Pyruvate [extracellular space] <-> Pyruvate [periplasm]

11. alpha-ketoglutarate transport via diffusion (extracellular to periplasm)
   2-Oxoglutarate [extracellular space] <-> 2-Oxoglutarate [periplasm]

12. hydrogen transport
   H2 [extracellular space] <-> H2 [periplasm]

13. sucrose transport transport via diffusion (extracellular to periplasm)
   Sucrose [extracellular space] <-> Sucrose [periplasm]

14. glucose transport via diffusion (extracellular to periplasm)
   D-Glucose [extracellular space] <-> D-Glucose [periplasm]

15. L-leucine transport via diffusion (extracellular to periplasm)
   L-Leucine [extracellular space] <-> L-Leucine [periplasm]

16. copper (Cu+2) transport via diffusion (extracellular to periplasm)
   Cu2+ [extracellular space] <-> Cu2+ [periplasm]

17. L-alanine transport via diffusion (extracellular to periplasm)
   L-Alanine [extracellular space] <-> L-Alanine [periplasm]

18. ammonia transport via diffusion (extracellular to periplasm)
   Ammonium [extracellular space] <-> Ammonium [periplasm]

19. L-arginine transport via diffusion (extracellular to periplasm)
   L-Arginine [extracellular space] <-> L-Arginine [periplasm]

20. sulfate transport via diffusion (extracellular to periplasm)
   Sulfate [extracellular space] <-> Sulfate [periplasm]

21. spermidine transport via diffusion (extracellular to periplasm)
   Spermidine [extracellular space] <-> Spermidine [periplasm]

22. L-proline transport via diffusion (extracellular to periplasm)
   L-Proline [extracellular space] <-> L-Proline [periplasm]

23. putrescine transport via diffusion (extracellular to periplasm)
   Putrescine [extracellular space] <-> Putrescine [periplasm]

24. Ethanol transport via diffusion (extracellular to periplasm)
   Ethanol [extracellular space] <-> Ethanol [periplasm]

25. L-histidine transport via diffusion (extracellular to periplasm)
   L-Histidine [extracellular space] <-> L-Histidine [periplasm]

26. oxygen transport via diffusion (extracellular to periplasm)
   O2 [extracellular space] <-> O2 [periplasm]

27. iron (III) transport via diffusion (extracellular to periplasm)
   Fe3+ [extracellular space] <-> Fe3+ [periplasm]

28. acetate transport via diffusion (extracellular to periplasm)
   Acetate [extracellular space] <-> Acetate [periplasm]

29. Manganese (Mn+2) transport via diffusion (extracellular to periplasm)
   Mn2+ [extracellular space] <-> Mn2+ [periplasm]

30. sodium transport via diffusion (extracellular to periplasm)
   Sodium [extracellular space] <-> Sodium [periplasm]

31. L-lysine transport via diffusion (extracellular to periplasm)
   L-Lysine [extracellular space] <-> L-Lysine [periplasm]

32. Urea transport via diffusion (extracellular to periplasm)
   Urea [extracellular space] <-> Urea [periplasm]

33. nitrate transport via diffusion (extracellular to periplasm)
   Nitrate [extracellular space] <-> Nitrate [periplasm]

34. fumarate transport via diffusion (extracellular to periplasm)
   Fumarate [extracellular space] <-> Fumarate [periplasm]

35. D-fructose transport via diffusion (extracellular to periplasm)
   D-Fructose [extracellular space] <-> D-Fructose [periplasm]

36. cobalt (Co+2) transport via diffusion (extracellular to periplasm)
   Co2+ [extracellular space] <-> Co2+ [periplasm]

37. succinate transport via diffusion (extracellular to periplasm)
   Succinate [extracellular space] <-> Succinate [periplasm]

38. Cyanate transport via diffusion (extracellular to periplasm)
   Cyanate [extracellular space] <-> Cyanate [periplasm]

39. phosphate transport via diffusion (extracellular to periplasm)
   Phosphate [extracellular space] <-> Phosphate [periplasm]

40. citrate transport via diffusion (extracellular to periplasm)
   Citrate [extracellular space] <-> Citrate [periplasm]

41. L-serine transport via diffusion (extracellular to periplasm)
   L-Serine [extracellular space] <-> L-Serine [periplasm]

42. CO2 transport via diffusion (extracellular to periplasm)
   CO2 [extracellular space] <-> CO2 [periplasm]

43. zinc (Zn+2) transport via diffusion (extracellular to periplasm)
   Zinc [extracellular space] <-> Zinc [periplasm]

44. magnesium (Mg+2) transport via diffusion (extracellular to periplasm)
   magnesium [extracellular space] <-> magnesium [periplasm]